A KEGG organism pathway
Organism: Cyanobacterium stanieri (Prokaryotes > Bacteria > Cyanobacteriota > Cyanobacterium)
Derived from the reference map by orthology, which does not show that the pathway is active here.

Reaction sequence 1
1. Pyruvate => (S)-2-Acetolactate. (S)-2-Acetolactate + CO2 <=> 2 Pyruvate (R00226, EC 2.2.1.6). Catalysed by acetolactate synthase I/II/III large subunit: Cyast_1132, Cyast_1765; acetolactate synthase I/III small subunit: Cyast_2526.
2. (S)-2-Acetolactate <=> 3-Hydroxy-3-methyl-2-oxobutanoic acid (R05071, EC 1.1.1.86). Catalysed by ketol-acid reductoisomerase: Cyast_1857.
3. 3-Hydroxy-3-methyl-2-oxobutanoic acid => (R)-2,3-Dihydroxy-3-methylbutanoate. (R)-2,3-Dihydroxy-3-methylbutanoate + NADP+ <=> 3-Hydroxy-3-methyl-2-oxobutanoic acid + NADPH + H+ (R04440, EC 1.1.1.86). Catalysed by ketol-acid reductoisomerase: Cyast_1857.
  Alternative to steps 2-3: (S)-2-Acetolactate => (R)-2,3-Dihydroxy-3-methylbutanoate. (R)-2,3-Dihydroxy-3-methylbutanoate + NADP+ <=> (S)-2-Acetolactate + NADPH + H+ (R04439, EC 1.1.1.86). Catalysed by ketol-acid reductoisomerase: Cyast_1857.
4. (R)-2,3-Dihydroxy-3-methylbutanoate => 3-Methyl-2-oxobutanoic acid. (R)-2,3-Dihydroxy-3-methylbutanoate <=> 3-Methyl-2-oxobutanoic acid + H2O (R04441, EC 4.2.1.9). Catalysed by dihydroxy-acid dehydratase: Cyast_0275.
5. 3-Methyl-2-oxobutanoic acid <=> L-Valine. L-Valine + 2-Oxoglutarate <=> 3-Methyl-2-oxobutanoic acid + L-Glutamate (R01214, EC 2.6.1.42). Catalysed by branched-chain amino acid aminotransferase: Cyast_1614.
6. New starting compound: 2-Oxobutanoate => (S)-2-Aceto-2-hydroxybutanoate. Pyruvate + 2-Oxobutanoate <=> (S)-2-Aceto-2-hydroxybutanoate + CO2 (R08648, EC 2.2.1.6). Catalysed by acetolactate synthase I/II/III large subunit: Cyast_1132, Cyast_1765; acetolactate synthase I/III small subunit: Cyast_2526.
7. (S)-2-Aceto-2-hydroxybutanoate <=> (R)-3-Hydroxy-3-methyl-2-oxopentanoate (R05069, EC 1.1.1.86). Catalysed by ketol-acid reductoisomerase: Cyast_1857.
8. (R)-3-Hydroxy-3-methyl-2-oxopentanoate => (R)-2,3-Dihydroxy-3-methylpentanoate. (R)-2,3-Dihydroxy-3-methylpentanoate + NADP+ <=> (R)-3-Hydroxy-3-methyl-2-oxopentanoate + NADPH + H+ (R05068, EC 1.1.1.86). Catalysed by ketol-acid reductoisomerase: Cyast_1857.
9. (R)-2,3-Dihydroxy-3-methylpentanoate => (S)-3-Methyl-2-oxopentanoic acid. (R)-2,3-Dihydroxy-3-methylpentanoate <=> (S)-3-Methyl-2-oxopentanoic acid + H2O (R05070, EC 4.2.1.9). Catalysed by dihydroxy-acid dehydratase: Cyast_0275.
10. (S)-3-Methyl-2-oxopentanoic acid <=> L-Isoleucine. L-Isoleucine + 2-Oxoglutarate <=> (S)-3-Methyl-2-oxopentanoic acid + L-Glutamate (R02199, EC 2.6.1.42). Catalysed by branched-chain amino acid aminotransferase: Cyast_1614.

Reaction sequence 2
1. L-Aspartate => 4-Phospho-L-aspartate. ATP + L-Aspartate <=> ADP + 4-Phospho-L-aspartate (R00480, EC 2.7.2.4). Catalysed by aspartate kinase: Cyast_2095.
2. 4-Phospho-L-aspartate => L-Aspartate 4-semialdehyde. L-Aspartate 4-semialdehyde + Orthophosphate + NADP+ <=> 4-Phospho-L-aspartate + NADPH + H+ (R02291, EC 1.2.1.11). Catalysed by aspartate-semialdehyde dehydrogenase: Cyast_1473.
3. L-Aspartate 4-semialdehyde => (2S,4S)-4-Hydroxy-2,3,4,5-tetrahydrodipicolinate. L-Aspartate 4-semialdehyde + Pyruvate <=> (2S,4S)-4-Hydroxy-2,3,4,5-tetrahydrodipicolinate + H2O (R10147, EC 4.3.3.7). Catalysed by 4-hydroxy-tetrahydrodipicolinate synthase: Cyast_1471.
4. (2S,4S)-4-Hydroxy-2,3,4,5-tetrahydrodipicolinate => 2,3,4,5-Tetrahydrodipicolinate. 2,3,4,5-Tetrahydrodipicolinate + NAD+ + H2O <=> (2S,4S)-4-Hydroxy-2,3,4,5-tetrahydrodipicolinate + NADH + H+ (R04198, EC 1.17.1.8). Catalysed by 4-hydroxy-tetrahydrodipicolinate reductase: Cyast_1245. Alternatively: 2,3,4,5-Tetrahydrodipicolinate + NADP+ + H2O <=> (2S,4S)-4-Hydroxy-2,3,4,5-tetrahydrodipicolinate + NADPH + H+ (R04199, EC 1.17.1.8). Catalysed by 4-hydroxy-tetrahydrodipicolinate reductase: Cyast_1245.
5. 2,3,4,5-Tetrahydrodipicolinate => LL-2,6-Diaminoheptanedioate. LL-2,6-Diaminoheptanedioate + 2-Oxoglutarate <=> 2,3,4,5-Tetrahydrodipicolinate + L-Glutamate + H2O (R07613, EC 2.6.1.83). Catalysed by LL-diaminopimelate aminotransferase: Cyast_0756, Cyast_2253.
6. LL-2,6-Diaminoheptanedioate <=> meso-2,6-Diaminoheptanedioate (R02735, EC 5.1.1.7). Catalysed by diaminopimelate epimerase: Cyast_2802.
7. meso-2,6-Diaminoheptanedioate => L-Lysine. meso-2,6-Diaminoheptanedioate <=> L-Lysine + CO2 (R00451, EC 4.1.1.20). Catalysed by diaminopimelate decarboxylase: Cyast_0526.

Reaction sequence 3
1. Glycerone phosphate <=> D-Glyceraldehyde 3-phosphate. D-Glyceraldehyde 3-phosphate <=> Glycerone phosphate (R01015, EC 5.3.1.1). Catalysed by triosephosphate isomerase (TIM): Cyast_0131.
2. D-Glyceraldehyde 3-phosphate <=> 3-Phospho-D-glyceroyl phosphate. D-Glyceraldehyde 3-phosphate + Orthophosphate + NAD+ <=> 3-Phospho-D-glyceroyl phosphate + NADH + H+ (R01061, EC 1.2.1.59). Catalysed by glyceraldehyde-3-phosphate dehydrogenase (NAD(P)+) (phosphorylating): Cyast_1687. Alternatively: D-Glyceraldehyde 3-phosphate + Orthophosphate + NADP+ <=> 3-Phospho-D-glyceroyl phosphate + NADPH + H+ (R01063, EC 1.2.1.59). Catalysed by glyceraldehyde-3-phosphate dehydrogenase (NAD(P)+) (phosphorylating): Cyast_1687.
3. 3-Phospho-D-glyceroyl phosphate <=> 3-Phospho-D-glycerate. ATP + 3-Phospho-D-glycerate <=> ADP + 3-Phospho-D-glyceroyl phosphate (R01512, EC 2.7.2.3). Catalysed by phosphoglycerate kinase: Cyast_0563.
4. 3-Phospho-D-glycerate <=> 2-Phospho-D-glycerate. 2-Phospho-D-glycerate <=> 3-Phospho-D-glycerate (R01518, EC 5.4.2.12). Catalysed by 2,3-bisphosphoglycerate-independent phosphoglycerate mutase: Cyast_0319.
5. 2-Phospho-D-glycerate <=> Phosphoenolpyruvate. 2-Phospho-D-glycerate <=> Phosphoenolpyruvate + H2O (R00658, EC 4.2.1.11). Catalysed by enolase 1/2/3: Cyast_2214.
6. Phosphoenolpyruvate => Pyruvate. ATP + Pyruvate <=> ADP + Phosphoenolpyruvate (R00200, EC 2.7.1.40). Catalysed by pyruvate kinase: Cyast_0517.

Reaction sequence 4
1. Chorismate => Anthranilate. Chorismate + Ammonia <=> Anthranilate + Pyruvate + H2O (R00985, EC 4.1.3.27). Catalysed by anthranilate synthase component I: Cyast_0404; anthranilate synthase component II: Cyast_0111. Alternatively: Chorismate + L-Glutamine <=> Anthranilate + Pyruvate + L-Glutamate (R00986, EC 4.1.3.27). Catalysed by anthranilate synthase component I: Cyast_0404; anthranilate synthase component II: Cyast_0111.
2. Anthranilate => N-(5-Phospho-D-ribosyl)anthranilate. N-(5-Phospho-D-ribosyl)anthranilate + Diphosphate <=> Anthranilate + 5-Phospho-alpha-D-ribose 1-diphosphate (R01073, EC 2.4.2.18). Catalysed by anthranilate phosphoribosyltransferase: Cyast_0691.
3. N-(5-Phospho-D-ribosyl)anthranilate <=> 1-(2-Carboxyphenylamino)-1-deoxy-D-ribulose 5-phosphate (R03509, EC 5.3.1.24). Catalysed by phosphoribosylanthranilate isomerase: Cyast_0098.
4. 1-(2-Carboxyphenylamino)-1-deoxy-D-ribulose 5-phosphate => Indoleglycerol phosphate. 1-(2-Carboxyphenylamino)-1-deoxy-D-ribulose 5-phosphate <=> Indoleglycerol phosphate + CO2 + H2O (R03508, EC 4.1.1.48). Catalysed by indole-3-glycerol phosphate synthase: Cyast_0839.
5. Indoleglycerol phosphate => L-Tryptophan. L-Serine + Indoleglycerol phosphate <=> L-Tryptophan + D-Glyceraldehyde 3-phosphate + H2O (R02722, EC 4.2.1.20). Catalysed by tryptophan synthase alpha chain: Cyast_0212; tryptophan synthase beta chain: Cyast_2783.

Reaction sequence 5
1. L-Aspartate => 4-Phospho-L-aspartate. Reaction R00480 (Cyast_2095), as in step 1 of reaction sequence 2.
2. 4-Phospho-L-aspartate => L-Aspartate 4-semialdehyde. Reaction R02291 (Cyast_1473), as in step 2 of reaction sequence 2.
3. L-Aspartate 4-semialdehyde => L-Homoserine. L-Homoserine + NAD+ <=> L-Aspartate 4-semialdehyde + NADH + H+ (R01773, EC 1.1.1.3). Catalysed by homoserine dehydrogenase: Cyast_0701. Alternatively: L-Homoserine + NADP+ <=> L-Aspartate 4-semialdehyde + NADPH + H+ (R01775, EC 1.1.1.3). Catalysed by homoserine dehydrogenase: Cyast_0701.
4. L-Homoserine => O-Phospho-L-homoserine. ATP + L-Homoserine <=> ADP + O-Phospho-L-homoserine (R01771, EC 2.7.1.39). Catalysed by homoserine kinase: Cyast_1361.
5. O-Phospho-L-homoserine => L-Threonine. O-Phospho-L-homoserine + H2O <=> L-Threonine + Orthophosphate (R01466, EC 4.2.3.1). Catalysed by threonine synthase: Cyast_1722, Cyast_2483.

Reaction sequence 6
1. L-Glutamate => N-Acetyl-L-glutamate. Acetyl-CoA + L-Glutamate <=> CoA + N-Acetyl-L-glutamate (R00259, EC 2.3.1.1). Catalysed by glutamate N-acetyltransferase / amino-acid N-acetyltransferase: Cyast_2641.
2. N-Acetyl-L-glutamate => N-Acetyl-L-glutamate 5-phosphate. ATP + N-Acetyl-L-glutamate <=> ADP + N-Acetyl-L-glutamate 5-phosphate (R02649, EC 2.7.2.8). Catalysed by acetylglutamate kinase: Cyast_2310.
3. N-Acetyl-L-glutamate 5-phosphate => N-Acetyl-L-glutamate 5-semialdehyde. N-Acetyl-L-glutamate 5-semialdehyde + Orthophosphate + NADP+ <=> N-Acetyl-L-glutamate 5-phosphate + NADPH + H+ (R03443, EC 1.2.1.38). Catalysed by N-acetyl-gamma-glutamyl-phosphate reductase: Cyast_2138.
4. N-Acetyl-L-glutamate 5-semialdehyde => N-Acetylornithine. N-Acetylornithine + 2-Oxoglutarate <=> N-Acetyl-L-glutamate 5-semialdehyde + L-Glutamate (R02283, EC 2.6.1.11). Catalysed by acetylornithine/N-succinyldiaminopimelate aminotransferase: Cyast_1443.
5. N-Acetylornithine => L-Ornithine. N-Acetylornithine + L-Glutamate <=> L-Ornithine + N-Acetyl-L-glutamate (R02282, EC 2.3.1.35). Catalysed by glutamate N-acetyltransferase / amino-acid N-acetyltransferase: Cyast_2641.

Reaction sequence 7
1. D-Fructose 6-phosphate + D-Glyceraldehyde 3-phosphate <=> D-Erythrose 4-phosphate + D-Xylulose 5-phosphate (R01067, EC 2.2.1.1). Catalysed by transketolase: Cyast_0544.
2. D-Erythrose 4-phosphate + D-Fructose 6-phosphate <=> Sedoheptulose 7-phosphate + D-Glyceraldehyde 3-phosphate. Sedoheptulose 7-phosphate + D-Glyceraldehyde 3-phosphate <=> D-Erythrose 4-phosphate + D-Fructose 6-phosphate (R08575, EC 2.2.1.2). Catalysed by transaldolase: Cyast_0792.
3. Sedoheptulose 7-phosphate + D-Glyceraldehyde 3-phosphate <=> D-Ribose 5-phosphate + D-Xylulose 5-phosphate (R01641, EC 2.2.1.1). Catalysed by transketolase: Cyast_0544.
4. D-Xylulose 5-phosphate <=> D-Ribulose 5-phosphate. D-Ribulose 5-phosphate <=> D-Xylulose 5-phosphate (R01529, EC 5.1.3.1). Catalysed by ribulose-phosphate 3-epimerase: Cyast_1409.
5. D-Ribulose 5-phosphate <=> D-Ribose 5-phosphate. D-Ribose 5-phosphate <=> D-Ribulose 5-phosphate (R01056, EC 5.3.1.6). Catalysed by ribose 5-phosphate isomerase A: Cyast_1903.

Reaction sequence 8
1. Oxaloacetate + Acetyl-CoA => Citrate. Citrate + CoA <=> Acetyl-CoA + H2O + Oxaloacetate (R00351, EC 2.3.3.1). Catalysed by citrate synthase: Cyast_0480.
2. Citrate => Isocitrate. Citrate <=> cis-Aconitate + H2O (R01325, EC 4.2.1.3). Catalysed by aconitate hydratase 2 / 2-methylisocitrate dehydratase: Cyast_0995. Then: Isocitrate <=> cis-Aconitate + H2O (R01900, EC 4.2.1.3). Catalysed by aconitate hydratase 2 / 2-methylisocitrate dehydratase: Cyast_0995. Alternatively: Citrate <=> Isocitrate (R01324, EC 4.2.1.3). Catalysed by aconitate hydratase 2 / 2-methylisocitrate dehydratase: Cyast_0995.
3. Isocitrate => 2-Oxoglutarate. Isocitrate + NADP+ <=> Oxalosuccinate + NADPH + H+ (R01899, EC 1.1.1.42). Catalysed by isocitrate dehydrogenase: Cyast_0060. Then: Oxalosuccinate <=> 2-Oxoglutarate + CO2 (R00268, EC 1.1.1.42). Catalysed by isocitrate dehydrogenase: Cyast_0060. Alternatively: Isocitrate + NADP+ <=> 2-Oxoglutarate + CO2 + NADPH + H+ (R00267, EC 1.1.1.42). Catalysed by isocitrate dehydrogenase: Cyast_0060.

Reaction sequence 9
1. L-Glutamate => L-Glutamyl 5-phosphate. ATP + L-Glutamate <=> ADP + L-Glutamyl 5-phosphate (R00239, EC 2.7.2.11). Catalysed by glutamate 5-kinase: Cyast_1877.
2. L-Glutamyl 5-phosphate => L-Glutamate 5-semialdehyde. L-Glutamate 5-semialdehyde + Orthophosphate + NADP+ <=> L-Glutamyl 5-phosphate + NADPH + H+ (R03313, EC 1.2.1.41). Catalysed by glutamate-5-semialdehyde dehydrogenase: Cyast_1259, Cyast_2274.
3. L-Glutamate 5-semialdehyde => (S)-1-Pyrroline-5-carboxylate. L-Glutamate 5-semialdehyde <=> (S)-1-Pyrroline-5-carboxylate + H2O (R03314). Non-enzymatic.
4. (S)-1-Pyrroline-5-carboxylate => L-Proline. L-Proline + NADP+ <=> (S)-1-Pyrroline-5-carboxylate + NADPH + H+ (R01251, EC 1.5.1.2). Catalysed by pyrroline-5-carboxylate reductase: Cyast_0193.

Reaction sequence 10
1. Carbamoyl phosphate + L-Ornithine => L-Citrulline. Carbamoyl phosphate + L-Ornithine <=> Orthophosphate + L-Citrulline (R01398, EC 2.1.3.3). Catalysed by ornithine carbamoyltransferase: Cyast_2383.
2. L-Citrulline + L-Aspartate => N-(L-Arginino)succinate. ATP + L-Citrulline + L-Aspartate <=> AMP + Diphosphate + N-(L-Arginino)succinate (R01954, EC 6.3.4.5). Catalysed by argininosuccinate synthase: Cyast_0077.
3. N-(L-Arginino)succinate => L-Arginine + Fumarate. N-(L-Arginino)succinate <=> Fumarate + L-Arginine (R01086, EC 4.3.2.1). Catalysed by argininosuccinate lyase: Cyast_1433.

Reaction sequence 11
1. L-Serine => O-Acetyl-L-serine. L-Serine + Acetyl-CoA <=> O-Acetyl-L-serine + CoA (R00586, EC 2.3.1.30). Catalysed by serine O-acetyltransferase: Cyast_2321, Cyast_2739.
2. O-Acetyl-L-serine + Hydrogen sulfide => L-Cysteine. O-Acetyl-L-serine + Hydrogen sulfide <=> L-Cysteine + Acetate (R00897, EC 2.5.1.47). Catalysed by cysteine synthase: Cyast_0143, Cyast_1669.

Reaction sequence 12 (genes listed for only part of it)
1. 5-Phospho-alpha-D-ribose 1-diphosphate => 1-(5-Phospho-D-ribosyl)-ATP. 1-(5-Phospho-D-ribosyl)-ATP + Diphosphate <=> ATP + 5-Phospho-alpha-D-ribose 1-diphosphate (R01071, EC 2.4.2.17). Catalysed by ATP phosphoribosyltransferase: Cyast_0332; ATP phosphoribosyltransferase regulatory subunit: Cyast_1122.
2. 1-(5-Phospho-D-ribosyl)-ATP => Phosphoribosyl-AMP. 1-(5-Phospho-D-ribosyl)-ATP + H2O <=> Phosphoribosyl-AMP + Diphosphate (R04035, EC 3.6.1.31). Catalysed by phosphoribosyl-AMP cyclohydrolase / phosphoribosyl-ATP pyrophosphohydrolase: Cyast_0423.
3. Phosphoribosyl-AMP => 5-(5-Phospho-D-ribosylaminoformimino)-1-(5-phosphoribosyl)-imidazole-4-carboxamide. Phosphoribosyl-AMP + H2O <=> 5-(5-Phospho-D-ribosylaminoformimino)-1-(5-phosphoribosyl)-imidazole-4-carboxamide (R04037, EC 3.5.4.19). Catalysed by phosphoribosyl-AMP cyclohydrolase / phosphoribosyl-ATP pyrophosphohydrolase: Cyast_0423.
4. 5-(5-Phospho-D-ribosylaminoformimino)-1-(5-phosphoribosyl)-imidazole-4-carboxamide <=> N-(5'-Phospho-D-1'-ribulosylformimino)-5-amino-1-(5''-phospho-D-ribosyl)-4-imidazolecarboxamide (R04640, EC 5.3.1.16). Catalysed by phosphoribosylformimino-5-aminoimidazole carboxamide ribotide isomerase: Cyast_0035.
5. N-(5'-Phospho-D-1'-ribulosylformimino)-5-amino-1-(5''-phospho-D-ribosyl)-4-imidazolecarboxamide => D-erythro-1-(Imidazol-4-yl)glycerol 3-phosphate. N-(5'-Phospho-D-1'-ribulosylformimino)-5-amino-1-(5''-phospho-D-ribosyl)-4-imidazolecarboxamide + L-Glutamine <=> D-erythro-1-(Imidazol-4-yl)glycerol 3-phosphate + 1-(5'-Phosphoribosyl)-5-amino-4-imidazolecarboxamide + L-Glutamate (R04558, EC 4.3.2.10). Catalysed by imidazole glycerol-phosphate synthase subunit HisF: Cyast_1327; imidazole glycerol-phosphate synthase subunit HisH: Cyast_1113.
6. D-erythro-1-(Imidazol-4-yl)glycerol 3-phosphate => 3-(Imidazol-4-yl)-2-oxopropyl phosphate. D-erythro-1-(Imidazol-4-yl)glycerol 3-phosphate <=> 3-(Imidazol-4-yl)-2-oxopropyl phosphate + H2O (R03457, EC 4.2.1.19). Catalysed by imidazoleglycerol-phosphate dehydratase: Cyast_1726.
7. 3-(Imidazol-4-yl)-2-oxopropyl phosphate => L-Histidinol phosphate. L-Histidinol phosphate + 2-Oxoglutarate <=> 3-(Imidazol-4-yl)-2-oxopropyl phosphate + L-Glutamate (R03243, EC 2.6.1.9). Catalysed by histidinol-phosphate aminotransferase: Cyast_0382.
8. L-Histidinol phosphate => L-Histidinol. Reaction R03013. No gene is listed for this step.
9. L-Histidinol => L-Histidinal. L-Histidinol + NAD+ <=> L-Histidinal + NADH + H+ (R03012, EC 1.1.1.23). Catalysed by histidinol dehydrogenase: Cyast_1735.
10. L-Histidinal => L-Histidine. L-Histidinal + H2O + NAD+ <=> L-Histidine + NADH + H+ (R01163, EC 1.1.1.23). Catalysed by histidinol dehydrogenase: Cyast_1735.

Reaction sequence 13 (genes listed for only part of it)
1. Phosphoenolpyruvate + D-Erythrose 4-phosphate => 2-Dehydro-3-deoxy-D-arabino-heptonate 7-phosphate. Phosphoenolpyruvate + D-Erythrose 4-phosphate + H2O <=> 2-Dehydro-3-deoxy-D-arabino-heptonate 7-phosphate + Orthophosphate (R01826, EC 2.5.1.54). Catalysed by 3-deoxy-7-phosphoheptulonate synthase: Cyast_0871.
2. 2-Dehydro-3-deoxy-D-arabino-heptonate 7-phosphate => 3-Dehydroquinate. 2-Dehydro-3-deoxy-D-arabino-heptonate 7-phosphate <=> 3-Dehydroquinate + Orthophosphate (R03083, EC 4.2.3.4). Catalysed by 3-dehydroquinate synthase: Cyast_1554.
3. 3-Dehydroquinate => 3-Dehydroshikimate. 3-Dehydroquinate <=> 3-Dehydroshikimate + H2O (R03084, EC 4.2.1.10). Catalysed by 3-dehydroquinate dehydratase II: Cyast_0133.
4. 3-Dehydroshikimate => Shikimate. Reaction R02413. No gene is listed for this step.
5. Shikimate => Shikimate 3-phosphate. ATP + Shikimate <=> ADP + Shikimate 3-phosphate (R02412, EC 2.7.1.71). Catalysed by shikimate kinase: Cyast_1341.
6. Shikimate 3-phosphate => 5-O-(1-Carboxyvinyl)-3-phosphoshikimate. Phosphoenolpyruvate + Shikimate 3-phosphate <=> Orthophosphate + 5-O-(1-Carboxyvinyl)-3-phosphoshikimate (R03460, EC 2.5.1.19). Catalysed by 3-phosphoshikimate 1-carboxyvinyltransferase: Cyast_1844.
7. 5-O-(1-Carboxyvinyl)-3-phosphoshikimate => Chorismate. 5-O-(1-Carboxyvinyl)-3-phosphoshikimate <=> Chorismate + Orthophosphate (R01714, EC 4.2.3.5). Catalysed by chorismate synthase: Cyast_1657.

Reaction sequence 14
1. Chorismate <=> Prephenate (R01715, EC 5.4.99.5). Catalysed by chorismate mutase: Cyast_1468.
2. Prephenate => Phenylpyruvate. Prephenate <=> Phenylpyruvate + H2O + CO2 (R01373, EC 4.2.1.51). Catalysed by prephenate dehydratase: Cyast_2123.
3. Phenylpyruvate => L-Phenylalanine. L-Phenylalanine + 2-Oxoglutarate <=> Phenylpyruvate + L-Glutamate (R00694, EC 2.6.1.1, 2.6.1.9). Catalysed by aspartate aminotransferase: Cyast_2053; histidinol-phosphate aminotransferase: Cyast_0382.

Reaction sequence 15 (genes listed for only part of it)
1. Pyruvate => (R)-2-Methylmalate. Reaction R07399. No gene is listed for this step.
2. (R)-2-Methylmalate => 2-Methylmaleate. (R)-2-Methylmalate <=> 2-Methylmaleate + H2O (R03896, EC 4.2.1.35). Catalysed by 3-isopropylmalate/(R)-2-methylmalate dehydratase large subunit: Cyast_2476; 3-isopropylmalate/(R)-2-methylmalate dehydratase small subunit: Cyast_2275.
3. 2-Methylmaleate => D-erythro-3-Methylmalate. 2-Methylmaleate + H2O <=> D-erythro-3-Methylmalate (R03898, EC 4.2.1.35). Catalysed by 3-isopropylmalate/(R)-2-methylmalate dehydratase large subunit: Cyast_2476; 3-isopropylmalate/(R)-2-methylmalate dehydratase small subunit: Cyast_2275.
4. D-erythro-3-Methylmalate => 2-Oxobutanoate. 2-Oxobutanoate + CO2 + NADH + H+ <=> D-erythro-3-Methylmalate + NAD+ (R00994, EC 1.1.1.85). Catalysed by 3-isopropylmalate dehydrogenase: Cyast_1069.

Reaction sequence 16 (genes listed for only part of it)
1. D-Ribulose 5-phosphate + Formaldehyde <=> D-arabino-Hex-3-ulose 6-phosphate. Reaction R05338. No gene is listed for this step.
2. D-arabino-Hex-3-ulose 6-phosphate <=> D-Fructose 6-phosphate. Reaction R05339. No gene is listed for this step.
3. D-Fructose 6-phosphate <=> D-Fructose 1,6-bisphosphate. ATP + D-Fructose 6-phosphate <=> ADP + D-Fructose 1,6-bisphosphate (R00756, EC 2.7.1.11). Catalysed by ATP-dependent phosphofructokinase / diphosphate-dependent phosphofructokinase: Cyast_1226.
4. D-Fructose 1,6-bisphosphate <=> D-Glyceraldehyde 3-phosphate. D-Fructose 1,6-bisphosphate <=> Glycerone phosphate + D-Glyceraldehyde 3-phosphate (R01068, EC 4.1.2.13). Catalysed by fructose-bisphosphate aldolase, class II: Cyast_0008.

Further reactions
  N-Succinyl-2-L-amino-6-oxoheptanedioate => N-Succinyl-LL-2,6-diaminoheptanedioate. N-Succinyl-LL-2,6-diaminoheptanedioate + 2-Oxoglutarate <=> N-Succinyl-2-L-amino-6-oxoheptanedioate + L-Glutamate (R04475, EC 2.6.1.17). Catalysed by acetylornithine/N-succinyldiaminopimelate aminotransferase: Cyast_1443.
  L-Homocysteine => L-Methionine. 5-Methyltetrahydrofolate + L-Homocysteine <=> Tetrahydrofolate + L-Methionine (R00946, EC 2.1.1.13). Catalysed by 5-methyltetrahydrofolate--homocysteine methyltransferase: Cyast_1174.
  L-Methionine => S-Adenosyl-L-methionine. Orthophosphate + Diphosphate + S-Adenosyl-L-methionine <=> ATP + L-Methionine + H2O (R00177, EC 2.5.1.6). Catalysed by S-adenosylmethionine synthetase: Cyast_0886.
  3-Phospho-D-glycerate <=> 3-Phosphonooxypyruvate. 3-Phospho-D-glycerate + NAD+ <=> 3-Phosphonooxypyruvate + NADH + H+ (R01513, EC 1.1.1.95). Catalysed by D-3-phosphoglycerate dehydrogenase / 2-oxoglutarate reductase: Cyast_1905.
  3-(4-Hydroxyphenyl)pyruvate => L-Tyrosine. L-Tyrosine + 2-Oxoglutarate <=> 3-(4-Hydroxyphenyl)pyruvate + L-Glutamate (R00734, EC 2.6.1.1, 2.6.1.9). Catalysed by aspartate aminotransferase: Cyast_2053; histidinol-phosphate aminotransferase: Cyast_0382.
  L-Arogenate => L-Phenylalanine. L-Arogenate <=> L-Phenylalanine + H2O + CO2 (R00691, EC 4.2.1.51). Catalysed by prephenate dehydratase: Cyast_2123.
  D-Ribose 5-phosphate => 5-Phospho-alpha-D-ribose 1-diphosphate. ATP + D-Ribose 5-phosphate <=> AMP + 5-Phospho-alpha-D-ribose 1-diphosphate (R01049, EC 2.7.6.1). Catalysed by ribose-phosphate pyrophosphokinase: Cyast_0855.
  3-Methyl-2-oxobutanoic acid => alpha-Isopropylmalate. alpha-Isopropylmalate + CoA <=> Acetyl-CoA + 3-Methyl-2-oxobutanoic acid + H2O (R01213, EC 2.3.3.13). Catalysed by 2-isopropylmalate synthase: Cyast_0520, Cyast_2874.
  alpha-Isopropylmalate => (2R,3S)-3-Isopropylmalate. (2R,3S)-3-Isopropylmalate <=> alpha-Isopropylmalate (R10170, EC 4.2.1.33). Catalysed by 3-isopropylmalate/(R)-2-methylmalate dehydratase large subunit: Cyast_2476; 3-isopropylmalate/(R)-2-methylmalate dehydratase small subunit: Cyast_2275.
  (2R,3S)-3-Isopropylmalate => 4-Methyl-2-oxopentanoate. (2R,3S)-3-Isopropylmalate + NAD+ <=> 4-Methyl-2-oxopentanoate + CO2 + NADH + H+ (R10052, EC 1.1.1.85). Catalysed by 3-isopropylmalate dehydrogenase: Cyast_1069.
  L-Aspartate <=> Oxaloacetate. L-Aspartate + 2-Oxoglutarate <=> Oxaloacetate + L-Glutamate (R00355, EC 2.6.1.1). Catalysed by aspartate aminotransferase: Cyast_2053.
  L-Glutamate => L-Glutamine. ATP + L-Glutamate + Ammonia <=> ADP + Orthophosphate + L-Glutamine (R00253, EC 6.3.1.2). Catalysed by glutamine synthetase: Cyast_1756, Cyast_2883.
  L-Glutamine => L-Glutamate. 2 L-Glutamate + NADP+ <=> L-Glutamine + 2-Oxoglutarate + NADPH + H+ (R00114, EC 1.4.1.13). Catalysed by glutamate synthase (NADPH) small chain: Cyast_2877.
  Glycine <=> L-Serine. 5,10-Methylenetetrahydrofolate + Glycine + H2O <=> Tetrahydrofolate + L-Serine (R00945, EC 2.1.2.1). Catalysed by glycine hydroxymethyltransferase: Cyast_0359.
  (S)-1-Pyrroline-5-carboxylate => L-Proline. L-Proline + NAD+ <=> (S)-1-Pyrroline-5-carboxylate + NADH + H+ (R01248, EC 1.5.1.2). Catalysed by pyrroline-5-carboxylate reductase: Cyast_0193.
  O-Phospho-L-serine => L-Cysteine. O-Phospho-L-serine + Hydrogen sulfide <=> L-Cysteine + Orthophosphate (R07274, EC 2.5.1.47). Catalysed by cysteine synthase: Cyast_0143, Cyast_1669.
  L-Histidinol => L-Histidine. L-Histidinol + 2 NAD+ + H2O <=> L-Histidine + 2 NADH + 2 H+ (R01158, EC 1.1.1.23). Catalysed by histidinol dehydrogenase: Cyast_1735.
  L-Leucine <=> 4-Methyl-2-oxopentanoate. L-Leucine + 2-Oxoglutarate <=> 4-Methyl-2-oxopentanoate + L-Glutamate (R01090, EC 2.6.1.42). Catalysed by branched-chain amino acid aminotransferase: Cyast_1614.

Name of this pathway: Biosynthesis of amino acids - Cyanobacterium stanieri
KEGG pathway csn01230
Class: Pathway map

This map presents a modular architecture of the biosynthesis pathways of twenty amino acids, which may be viewed as consisting of the core part and its extensions. The core part is the KEGG module for conversion of three-carbon compounds from glyceraldehyde-3P to pyruvate, together with the pathways around serine and glycine. This KEGG module is the most conserved one in the KEGG MODULE database and is found in almost all the completely sequenced genomes. The extensions are the pathways containing the reaction modules RM001, RM033, RM032, and RM002 for biosynthesis of branched-chain amino acids (left) and basic amino acids (bottom), and the pathways for biosynthesis of histidine and aromatic amino acids (top right). It is interesting to note that the so-called essential amino acids that cannot be synthesized in human and other organisms generally appear in these extensions. Furthermore, the bottom extension of basic amino acids appears to be most divergent containing multiple pathways for lysine biosynthesis and multiple gene sets for arginine biosynthesis.

Modules complete in this genome
  Lysine biosynthesis, DAP aminotransferase pathway, aspartate => lysine (M00527)
  Valine/isoleucine biosynthesis, pyruvate => valine / 2-oxobutanoate => isoleucine (M00019)
  Cysteine biosynthesis, serine => cysteine (M00021)
  Tryptophan biosynthesis, chorismate => tryptophan (M00023)
  Ornithine biosynthesis, glutamate => ornithine (M00028)
  Citrate cycle, first carbon oxidation, oxaloacetate => 2-oxoglutarate (M00010)
  Glycolysis, core module involving three-carbon compounds (M00002)
  PRPP biosynthesis, ribose-5P => PRPP (M00005)
  Pentose phosphate pathway, non-oxidative phase, fructose-6P => ribose-5P (M00007)
  Proline biosynthesis, glutamate => proline (M00015)
  Threonine biosynthesis, aspartate => homoserine => threonine (M00018)
  Leucine biosynthesis, 2-oxoisovalerate => 2-oxoisocaproate (M00432)
  Arginine biosynthesis, ornithine => arginine (M00844)
